Pathway: 2-Oxocarboxylic acid metabolism - Phaeobacter gallaeciensis DSM 26640
KEGG pathway pgd01210
Organism: Phaeobacter gallaeciensis DSM 26640 (Prokaryotes > Bacteria > Alphaproteobacteria > Phaeobacter)
The steps and any description are KEGG's general ones. This genome's genes are matched to them by orthology.
Class: Pathway map

2-Oxocarboxylic acids, also called 2-oxo acids and alpha-keto acids, are the most elementary set of metabolites that includes pyruvate (2-oxopropanoate), 2-oxobutanoate, oxaloacetate (2-oxosuccinate) and 2-oxoglutarate. This diagram illustrates the architecture of chain extension and modification reaction modules for 2-oxocarboxylic acids. The chain extension module RM001 is a tricarboxylic pathway where acetyl-CoA derived carbon is used to extend the chain length by one. The chain modification modules RM002 (including RM032) and RM033, together with a reductive amination step (RC00006 or RC00036), generate basic and branched-chain amino acids, respectively. The modification module RM030 is used in the biosynthesis of glucosinolates, a class of plant secondary metabolites, for conversion to oxime followed by addition of thio-glucose moiety. Furthermore, the chain extension from 2-oxoadipate to 2-oxosuberate is followed by coenzyme B biosynthesis in methonogenic archaea.

Valine/isoleucine biosynthesis, pyruvate => valine / 2-oxobutanoate => isoleucine (module M00019, complete in this genome):
1) Pyruvate => (S)-2-Acetolactate. (S)-2-Acetolactate + CO2 <=> 2 Pyruvate (R00226, EC 2.2.1.6). Catalysed by acetolactate synthase I/II/III large subunit: Gal_01378, Gal_02170, Gal_03951; acetolactate synthase I/III small subunit: Gal_01377.
2) (S)-2-Acetolactate <=> 3-Hydroxy-3-methyl-2-oxobutanoic acid (R05071, EC 1.1.1.86). Catalysed by ketol-acid reductoisomerase: Gal_02846.
3) 3-Hydroxy-3-methyl-2-oxobutanoic acid => (R)-2,3-Dihydroxy-3-methylbutanoate. (R)-2,3-Dihydroxy-3-methylbutanoate + NADP+ <=> 3-Hydroxy-3-methyl-2-oxobutanoic acid + NADPH + H+ (R04440, EC 1.1.1.86). Catalysed by ketol-acid reductoisomerase: Gal_02846.
* Alternative to steps 2-3: (S)-2-Acetolactate => (R)-2,3-Dihydroxy-3-methylbutanoate. (R)-2,3-Dihydroxy-3-methylbutanoate + NADP+ <=> (S)-2-Acetolactate + NADPH + H+ (R04439, EC 1.1.1.86). Catalysed by ketol-acid reductoisomerase: Gal_02846.
4) (R)-2,3-Dihydroxy-3-methylbutanoate => 3-Methyl-2-oxobutanoic acid. (R)-2,3-Dihydroxy-3-methylbutanoate <=> 3-Methyl-2-oxobutanoic acid + H2O (R04441, EC 4.2.1.9). Catalysed by dihydroxy-acid dehydratase: Gal_00482.
5) 3-Methyl-2-oxobutanoic acid <=> L-Valine. L-Valine + 2-Oxoglutarate <=> 3-Methyl-2-oxobutanoic acid + L-Glutamate (R01214, EC 2.6.1.42). Catalysed by branched-chain amino acid aminotransferase: Gal_03100, Gal_03478, Gal_03564.
6) New starting compound: 2-Oxobutanoate => (S)-2-Aceto-2-hydroxybutanoate. Pyruvate + 2-Oxobutanoate <=> (S)-2-Aceto-2-hydroxybutanoate + CO2 (R08648, EC 2.2.1.6). Catalysed by acetolactate synthase I/II/III large subunit: Gal_01378, Gal_02170, Gal_03951; acetolactate synthase I/III small subunit: Gal_01377.
7) (S)-2-Aceto-2-hydroxybutanoate <=> (R)-3-Hydroxy-3-methyl-2-oxopentanoate (R05069, EC 1.1.1.86). Catalysed by ketol-acid reductoisomerase: Gal_02846.
8) (R)-3-Hydroxy-3-methyl-2-oxopentanoate => (R)-2,3-Dihydroxy-3-methylpentanoate. (R)-2,3-Dihydroxy-3-methylpentanoate + NADP+ <=> (R)-3-Hydroxy-3-methyl-2-oxopentanoate + NADPH + H+ (R05068, EC 1.1.1.86). Catalysed by ketol-acid reductoisomerase: Gal_02846.
9) (R)-2,3-Dihydroxy-3-methylpentanoate => (S)-3-Methyl-2-oxopentanoic acid. (R)-2,3-Dihydroxy-3-methylpentanoate <=> (S)-3-Methyl-2-oxopentanoic acid + H2O (R05070, EC 4.2.1.9). Catalysed by dihydroxy-acid dehydratase: Gal_00482.
10) (S)-3-Methyl-2-oxopentanoic acid <=> L-Isoleucine. L-Isoleucine + 2-Oxoglutarate <=> (S)-3-Methyl-2-oxopentanoic acid + L-Glutamate (R02199, EC 2.6.1.42). Catalysed by branched-chain amino acid aminotransferase: Gal_03100, Gal_03478, Gal_03564.

Citrate cycle, first carbon oxidation, oxaloacetate => 2-oxoglutarate (module M00010, complete in this genome):
1) Oxaloacetate + Acetyl-CoA => Citrate. Citrate + CoA <=> Acetyl-CoA + H2O + Oxaloacetate (R00351, EC 2.3.3.1, 2.3.3.5). Catalysed by citrate synthase: Gal_00542, Gal_01646.
2) Citrate => Isocitrate. Citrate <=> cis-Aconitate + H2O (R01325, EC 4.2.1.3). Catalysed by aconitate hydratase: Gal_01510. Then: Isocitrate <=> cis-Aconitate + H2O (R01900, EC 4.2.1.3). Catalysed by aconitate hydratase: Gal_01510. Alternatively: Citrate <=> Isocitrate (R01324, EC 4.2.1.3). Catalysed by aconitate hydratase: Gal_01510.
3) Isocitrate => 2-Oxoglutarate. Isocitrate + NADP+ <=> Oxalosuccinate + NADPH + H+ (R01899, EC 1.1.1.42). Catalysed by isocitrate dehydrogenase: Gal_00590. Then: Oxalosuccinate <=> 2-Oxoglutarate + CO2 (R00268, EC 1.1.1.42). Catalysed by isocitrate dehydrogenase: Gal_00590. Alternatively: Isocitrate + NADP+ <=> 2-Oxoglutarate + CO2 + NADPH + H+ (R00267, EC 1.1.1.42). Catalysed by isocitrate dehydrogenase: Gal_00590.

Ornithine biosynthesis, glutamate => ornithine (module M00028, complete in this genome):
1) L-Glutamate => N-Acetyl-L-glutamate. Acetyl-CoA + L-Glutamate <=> CoA + N-Acetyl-L-glutamate (R00259, EC 2.3.1.1). Catalysed by glutamate N-acetyltransferase / amino-acid N-acetyltransferase: Gal_03527.
2) N-Acetyl-L-glutamate => N-Acetyl-L-glutamate 5-phosphate. ATP + N-Acetyl-L-glutamate <=> ADP + N-Acetyl-L-glutamate 5-phosphate (R02649, EC 2.7.2.8). Catalysed by acetylglutamate kinase: Gal_00340.
3) N-Acetyl-L-glutamate 5-phosphate => N-Acetyl-L-glutamate 5-semialdehyde. N-Acetyl-L-glutamate 5-semialdehyde + Orthophosphate + NADP+ <=> N-Acetyl-L-glutamate 5-phosphate + NADPH + H+ (R03443, EC 1.2.1.38). Catalysed by N-acetyl-gamma-glutamyl-phosphate reductase: Gal_01638.
4) N-Acetyl-L-glutamate 5-semialdehyde => N-Acetylornithine. N-Acetylornithine + 2-Oxoglutarate <=> N-Acetyl-L-glutamate 5-semialdehyde + L-Glutamate (R02283, EC 2.6.1.11). Catalysed by acetylornithine/N-succinyldiaminopimelate aminotransferase: Gal_00969.
5) N-Acetylornithine => L-Ornithine. N-Acetylornithine + H2O <=> Acetate + L-Ornithine (R00669, EC 3.5.1.16). Catalysed by acetylornithine deacetylase: Gal_02478, Gal_02708. Alternatively: N-Acetylornithine + L-Glutamate <=> L-Ornithine + N-Acetyl-L-glutamate (R02282, EC 2.3.1.35). Catalysed by glutamate N-acetyltransferase / amino-acid N-acetyltransferase: Gal_03527.

Leucine biosynthesis, 2-oxoisovalerate => 2-oxoisocaproate (module M00432, complete in this genome):
1) 3-Methyl-2-oxobutanoic acid + Acetyl-CoA => alpha-Isopropylmalate. alpha-Isopropylmalate + CoA <=> Acetyl-CoA + 3-Methyl-2-oxobutanoic acid + H2O (R01213, EC 2.3.3.13). Catalysed by 2-isopropylmalate synthase: Gal_00782, Gal_01696.
2) alpha-Isopropylmalate => (2R,3S)-3-Isopropylmalate. alpha-Isopropylmalate <=> 2-Isopropylmaleate + H2O (R03968, EC 4.2.1.33). Catalysed by 3-isopropylmalate/(R)-2-methylmalate dehydratase large subunit: Gal_00453; 3-isopropylmalate/(R)-2-methylmalate dehydratase small subunit: Gal_00452. Then: (2R,3S)-3-Isopropylmalate <=> 2-Isopropylmaleate + H2O (R04001, EC 4.2.1.33). Catalysed by 3-isopropylmalate/(R)-2-methylmalate dehydratase large subunit: Gal_00453; 3-isopropylmalate/(R)-2-methylmalate dehydratase small subunit: Gal_00452.
3) (2R,3S)-3-Isopropylmalate => 4-Methyl-2-oxopentanoate. (2R,3S)-3-Isopropylmalate + NAD+ <=> (2S)-2-Isopropyl-3-oxosuccinate + NADH + H+ (R04426, EC 1.1.1.85). Catalysed by 3-isopropylmalate dehydrogenase: Gal_00448. Then: 4-Methyl-2-oxopentanoate + CO2 <=> (2S)-2-Isopropyl-3-oxosuccinate (R01652). Non-enzymatic.

Isoleucine biosynthesis, pyruvate => 2-oxobutanoate (module M00535, partly present):
1) Pyruvate => (R)-2-Methylmalate. Reaction R07399. No gene is listed for this step.
2) (R)-2-Methylmalate => 2-Methylmaleate. (R)-2-Methylmalate <=> 2-Methylmaleate + H2O (R03896, EC 4.2.1.35). Catalysed by 3-isopropylmalate/(R)-2-methylmalate dehydratase large subunit: Gal_00453; 3-isopropylmalate/(R)-2-methylmalate dehydratase small subunit: Gal_00452.
3) 2-Methylmaleate => D-erythro-3-Methylmalate. 2-Methylmaleate + H2O <=> D-erythro-3-Methylmalate (R03898, EC 4.2.1.35). Catalysed by 3-isopropylmalate/(R)-2-methylmalate dehydratase large subunit: Gal_00453; 3-isopropylmalate/(R)-2-methylmalate dehydratase small subunit: Gal_00452.
4) D-erythro-3-Methylmalate => 2-Oxobutanoate. 2-Oxobutanoate + CO2 + NADH + H+ <=> D-erythro-3-Methylmalate + NAD+ (R00994, EC 1.1.1.85). Catalysed by 3-isopropylmalate dehydrogenase: Gal_00448.

Further reactions:
* L-Aspartate => 4-Phospho-L-aspartate. ATP + L-Aspartate <=> ADP + 4-Phospho-L-aspartate (R00480, EC 2.7.2.4). Catalysed by aspartate kinase: Gal_01041.
* 4-Phospho-L-aspartate => L-Aspartate 4-semialdehyde. L-Aspartate 4-semialdehyde + Orthophosphate + NADP+ <=> 4-Phospho-L-aspartate + NADPH + H+ (R02291, EC 1.2.1.11). Catalysed by aspartate-semialdehyde dehydrogenase: Gal_00100.
* Links 2-Oxoglutarate + L-Phenylalanine and L-Glutamate + Phenylpyruvate. L-Phenylalanine + 2-Oxoglutarate <=> Phenylpyruvate + L-Glutamate (R00694, EC 2.6.1.1). Catalysed by aspartate aminotransferase: Gal_01277; aspartate aminotransferase: Gal_00489.
* Links 2-Oxoglutarate + L-Tyrosine and L-Glutamate + 3-(4-Hydroxyphenyl)pyruvate. L-Tyrosine + 2-Oxoglutarate <=> 3-(4-Hydroxyphenyl)pyruvate + L-Glutamate (R00734, EC 2.6.1.1). Catalysed by aspartate aminotransferase: Gal_01277; aspartate aminotransferase: Gal_00489.
* 2-Oxoglutarate => Succinyl-CoA. 2-Oxoglutarate + CoA + NAD+ <=> Succinyl-CoA + CO2 + NADH + H+ (R08549, EC 1.2.1.105). Catalysed by 2-oxoglutarate dehydrogenase E1 component: Gal_03143; dihydrolipoyl dehydrogenase: Gal_01585, Gal_03147, Gal_04257, Gal_04321; 2-oxoglutarate dehydrogenase E2 component (dihydrolipoamide succinyltransferase): Gal_03144.
* 2-Oxoadipate => Glutaryl-CoA. 2-Oxoadipate + CoA + NAD+ <=> Glutaryl-CoA + CO2 + NADH + H+ (R01933, EC 1.2.1.-). Catalysed by dihydrolipoyl dehydrogenase: Gal_01585, Gal_03147, Gal_04257, Gal_04321; 2-oxoglutarate dehydrogenase E2 component (dihydrolipoamide succinyltransferase): Gal_03144.
* 2-Oxoadipate <=> L-2-Aminoadipate. L-2-Aminoadipate + 2-Oxoglutarate <=> 2-Oxoadipate + L-Glutamate (R01939, EC 2.6.1.39). Catalysed by 2-aminoadipate transaminase: Gal_02826.
* Pyruvate => Acetyl-CoA. Pyruvate + CoA + NAD+ <=> Acetyl-CoA + CO2 + NADH + H+ (R00209, EC 1.2.1.104). Catalysed by pyruvate dehydrogenase E1 component subunit alpha: Gal_01569; pyruvate dehydrogenase E1 component subunit beta: Gal_01568; pyruvate dehydrogenase E1 component: Gal_01683, Gal_03287; dihydrolipoyl dehydrogenase: Gal_01585, Gal_03147, Gal_04257, Gal_04321; pyruvate dehydrogenase E2 component (dihydrolipoyllysine-residue acetyltransferase): Gal_01567.
* 3-Methyl-2-oxobutanoic acid => 2-Methylpropanoyl-CoA. 3-Methyl-2-oxobutanoic acid + CoA + NAD+ <=> 2-Methylpropanoyl-CoA + CO2 + NADH + H+ (R01210, EC 1.2.1.25). Catalysed by dihydrolipoyl dehydrogenase: Gal_01585, Gal_03147, Gal_04257, Gal_04321; 2-oxoisovalerate dehydrogenase E1 component: Gal_03423.
* 2-Oxobutanoate <=> (S)-2-Aminobutanoate. (S)-2-Aminobutanoate + 2-Oxoglutarate <=> 2-Oxobutanoate + L-Glutamate (R10991, EC 2.6.1.42). Catalysed by branched-chain amino acid aminotransferase: Gal_03100, Gal_03478, Gal_03564.
* (S)-3-Methyl-2-oxopentanoic acid => (S)-2-Methylbutanoyl-CoA. (S)-3-Methyl-2-oxopentanoic acid + CoA + NAD+ <=> (S)-2-Methylbutanoyl-CoA + CO2 + NADH + H+ (R03171, EC 1.2.1.25). Catalysed by dihydrolipoyl dehydrogenase: Gal_01585, Gal_03147, Gal_04257, Gal_04321; 2-oxoisovalerate dehydrogenase E1 component: Gal_03423.
* Oxaloacetate <=> L-Aspartate. L-Aspartate + 2-Oxoglutarate <=> Oxaloacetate + L-Glutamate (R00355, EC 2.6.1.1). Catalysed by aspartate aminotransferase: Gal_01277; aspartate aminotransferase: Gal_00489.
* alpha-Isopropylmalate => (2R,3S)-3-Isopropylmalate. (2R,3S)-3-Isopropylmalate <=> alpha-Isopropylmalate (R10170, EC 4.2.1.33). Catalysed by 3-isopropylmalate/(R)-2-methylmalate dehydratase large subunit: Gal_00453; 3-isopropylmalate/(R)-2-methylmalate dehydratase small subunit: Gal_00452.
* (2R,3S)-3-Isopropylmalate => 4-Methyl-2-oxopentanoate. (2R,3S)-3-Isopropylmalate + NAD+ <=> 4-Methyl-2-oxopentanoate + CO2 + NADH + H+ (R10052, EC 1.1.1.85). Catalysed by 3-isopropylmalate dehydrogenase: Gal_00448.
* 4-Methyl-2-oxopentanoate <=> L-Leucine. L-Leucine + 2-Oxoglutarate <=> 4-Methyl-2-oxopentanoate + L-Glutamate (R01090, EC 2.6.1.42). Catalysed by branched-chain amino acid aminotransferase: Gal_03100, Gal_03478, Gal_03564.
* 4-Methyl-2-oxopentanoate => 3-Methylbutanoyl-CoA. 4-Methyl-2-oxopentanoate + CoA + NAD+ <=> 3-Methylbutanoyl-CoA + CO2 + NADH + H+ (R01651, EC 1.2.1.25). Catalysed by dihydrolipoyl dehydrogenase: Gal_01585, Gal_03147, Gal_04257, Gal_04321; 2-oxoisovalerate dehydrogenase E1 component: Gal_03423.
* L-Alanine <=> Pyruvate. L-Alanine + Glyoxylate <=> Pyruvate + Glycine (R00369, EC 2.6.1.44, 2.6.1.-). Catalysed by alanine-glyoxylate transaminase / serine-glyoxylate transaminase / serine-pyruvate transaminase: Gal_00997; 2-aminoadipate transaminase: Gal_02826.
* 2-(2'-Methylthio)ethylmalic acid <=> 3-(2'-Methylthio)ethylmalic acid (R08620, EC 4.2.1.170). Catalysed by 3-isopropylmalate/(R)-2-methylmalate dehydratase large subunit: Gal_00453.
* Links 2-Oxo-5-methylthiopentanoic acid and Homomethionine. 2-Oxo-5-methylthiopentanoic acid + L-Amino acid <=> Homomethionine + 2-Oxo acid (R08622, EC 2.6.1.-). Catalysed by branched-chain amino acid aminotransferase: Gal_03100, Gal_03478, Gal_03564.
* 2-(3'-Methylthio)propylmalic acid <=> 3-(3'-Methylthio)propylmalic acid (R08624, EC 4.2.1.170). Catalysed by 3-isopropylmalate/(R)-2-methylmalate dehydratase large subunit: Gal_00453.
* Links 2-Oxo-6-methylthiohexanoic acid and Dihomomethionine. 2-Oxo-6-methylthiohexanoic acid + L-Amino acid <=> Dihomomethionine + 2-Oxo acid (R08626, EC 2.6.1.-). Catalysed by branched-chain amino acid aminotransferase: Gal_03100, Gal_03478, Gal_03564.
* 2-(4'-Methylthio)butylmalic acid <=> 3-(4'-Methylthio)butylmalic acid (R08628, EC 4.2.1.170). Catalysed by 3-isopropylmalate/(R)-2-methylmalate dehydratase large subunit: Gal_00453.
* 2-(5'-Methylthio)pentylmalic acid <=> 3-(5'-Methylthio)pentylmalic acid (R08634, EC 4.2.1.170). Catalysed by 3-isopropylmalate/(R)-2-methylmalate dehydratase large subunit: Gal_00453.
* 2-(6'-Methylthio)hexylmalic acid <=> 3-(6'-Methylthio)hexylmalic acid (R08641, EC 4.2.1.170). Catalysed by 3-isopropylmalate/(R)-2-methylmalate dehydratase large subunit: Gal_00453.
* 2-(7'-Methylthio)heptylmalic acid <=> 3-(7'-Methylthio)heptylmalic acid (R08645, EC 4.2.1.170). Catalysed by 3-isopropylmalate/(R)-2-methylmalate dehydratase large subunit: Gal_00453.

Modules complete in this genome:
* Valine/isoleucine biosynthesis, pyruvate => valine / 2-oxobutanoate => isoleucine (M00019)
* Ornithine biosynthesis, glutamate => ornithine (M00028)
* Citrate cycle, first carbon oxidation, oxaloacetate => 2-oxoglutarate (M00010)
* Citrate cycle, second carbon oxidation, 2-oxoglutarate => oxaloacetate (M00011)
* Leucine biosynthesis, 2-oxoisovalerate => 2-oxoisocaproate (M00432)
* Pyruvate oxidation, pyruvate => acetyl-CoA (M00307)
